One subsystem of blankName (saracardoso/Metabolic_Models), a genome-scale metabolic model of Homo sapiens: 39 reactions and 38 genes.

1. MAR02368, EC 1.14.19.3
   H+ + linoleoyl-CoA + NADPH + O2 => gamma-linolenoyl-CoA + 2 H2O + NADP+  (cytosol)
   Genes: FADS2 or FADS1 or FADS3 Closed in the default model.

2. MAR02371, EC 2.3.1.199
   gamma-linolenoyl-CoA + H+ + malonyl-CoA => 3-oxo-dihomo-gamma-linolenoyl-CoA + CO2 + CoA  (cytosol)
   Genes: ELOVL5 or ELOVL1 or ELOVL4 or ELOVL3 or ELOVL7 or ELOVL6 or ELOVL2
   Evidence: PMID 10970790, 10970790

3. MAR02374
   3-oxo-dihomo-gamma-linolenoyl-CoA + H+ + NADPH => 3(S)-hydroxy-dihomo-gamma-linolenoyl-CoA + NADP+  (cytosol)

4. MAR02376
   3(S)-hydroxy-dihomo-gamma-linolenoyl-CoA => H2O + trans-2-cis,cis,cis-8,11,14-eicosatetraenoyl-CoA  (cytosol)

5. MAR02378, EC 1.3.1.93
   H+ + NADPH + trans-2-cis,cis,cis-8,11,14-eicosatetraenoyl-CoA => dihomo-gamma-linolenoyl-CoA + NADP+  (cytosol)
   Genes: TECR or TECRL
   Evidence: PMID 10970790, 10970790

6. MAR02380, EC 1.14.19.-
   dihomo-gamma-linolenoyl-CoA + H+ + NADPH + O2 => arachidonyl-CoA + 2 H2O + NADP+  (cytosol)
   Genes: FADS2 or FADS1 or FADS3 Closed in the default model.

7. MAR02383, EC 2.3.1.199
   arachidonyl-CoA + H+ + malonyl-CoA => 3-oxo-docosa-7,10,13,16-all-cis-tetraenoyl-CoA + CO2 + CoA  (cytosol)
   Genes: ELOVL5 or ELOVL1 or ELOVL4 or ELOVL3 or ELOVL7 or ELOVL6 or ELOVL2
   Evidence: PMID 10970790, 10970790

8. MAR02387, EC 1.1.1.330
   3-oxo-docosa-7,10,13,16-all-cis-tetraenoyl-CoA + H+ + NADPH => 3(S)-hydroxy-docosa-7,10,13,16-all-cis-tetraenoyl-CoA + NADP+  (cytosol)
   Genes: HSD17B12
   Evidence: PMID 10970790, 10970790

9. MAR02389, EC 4.2.1.134
   3(S)-hydroxy-docosa-7,10,13,16-all-cis-tetraenoyl-CoA => (2E,7Z,10Z,13Z,16Z)-docosapentaenoyl-CoA + H2O  (cytosol)
   Genes: HACD3 or HIGD2A or HACD1 or HACD4 or HACD2
   Evidence: PMID 10970790, 10970790

10. MAR02391
   (2E,7Z,10Z,13Z,16Z)-docosapentaenoyl-CoA + H+ + NADPH => (7Z,10Z,13Z,16Z)-docosatetraenoyl-CoA + NADP+  (cytosol)

11. MAR02393
   (7Z,10Z,13Z,16Z)-docosatetraenoyl-CoA + H+ + NADPH + O2 => (4Z,7Z,10Z,13Z,16Z)-docosapentaenoyl-CoA + 2 H2O + NADP+  (cytosol) Closed in the default model.

12. MAR02395, EC 2.3.1.199
   (7Z,10Z,13Z,16Z)-docosatetraenoyl-CoA + H+ + malonyl-CoA => 3-oxo-tetracosa-9,12,15,18-all-cis-tetraenoyl-CoA + CO2 + CoA  (cytosol)
   Genes: ELOVL5 or ELOVL1 or ELOVL4 or ELOVL3 or ELOVL7 or ELOVL6 or ELOVL2

13. MAR02397, EC 1.1.1.330
   3-oxo-tetracosa-9,12,15,18-all-cis-tetraenoyl-CoA + H+ + NADPH => 3(S)-hydroxy-tetracosa-12,15,18,21-all-cis-tetraenoyl-CoA + NADP+  (cytosol)
   Genes: HSD17B12
   Evidence: PMID 10970790, 10970790

14. MAR02399, EC 4.2.1.134
   3(S)-hydroxy-tetracosa-12,15,18,21-all-cis-tetraenoyl-CoA => 2-trans-9,12,15,18-all-cis-tetracosapentaenoyl-CoA + H2O  (cytosol)
   Genes: HACD3 or HIGD2A or HACD1 or HACD4 or HACD2
   Evidence: PMID 10970790, 10970790

15. MAR02401, EC 1.3.1.93
   2-trans-9,12,15,18-all-cis-tetracosapentaenoyl-CoA + H+ + NADPH => (9Z,12Z,15Z,18Z)-tetracosatetraenoyl-CoA + NADP+  (cytosol)
   Genes: TECR or TECRL
   Evidence: PMID 10970790, 10970790

16. MAR02403
   (9Z,12Z,15Z,18Z)-tetracosatetraenoyl-CoA + H+ + NADPH + O2 => (6Z,9Z,12Z,15Z,18Z)-tetracosapentaenoyl-CoA + 2 H2O + NADP+  (cytosol) Closed in the default model.

17. MAR02415, EC 2.3.1.199
   dihomo-gamma-linolenoyl-CoA + H+ + malonyl-CoA => 3-oxo-docosa-cis,cis,cis-10,13,16-trienoyl-CoA + CO2 + CoA  (cytosol)
   Genes: ELOVL5 or ELOVL1 or ELOVL4 or ELOVL3 or ELOVL7 or ELOVL6 or ELOVL2
   Evidence: PMID 10970790, 10970790

18. MAR02417, EC 1.1.1.330
   3-oxo-docosa-cis,cis,cis-10,13,16-trienoyl-CoA + H+ + NADPH => 3(S)-hydroxy-10,13,16-all-cis-docosatrienoyl-CoA + NADP+  (cytosol)
   Genes: HSD17B12
   Evidence: PMID 10970790, 10970790

19. MAR02419, EC 4.2.1.134
   3(S)-hydroxy-10,13,16-all-cis-docosatrienoyl-CoA => H2O + trans,cis,cis,cis-2,10,13,16-docosatetraenoyl-CoA  (cytosol)
   Genes: HACD3 or HIGD2A or HACD1 or HACD4 or HACD2
   Evidence: PMID 10970790, 10970790

20. MAR02421, EC 1.3.1.93
   H+ + NADPH + trans,cis,cis,cis-2,10,13,16-docosatetraenoyl-CoA => 10,13,16-docosatrienoyl-CoA + NADP+  (cytosol)
   Genes: TECR or TECRL
   Evidence: PMID 10970790, 10970790

21. MAR02408, EC 1.3.3.6
   (6Z,9Z,12Z,15Z,18Z)-tetracosapentaenoyl-CoA + O2 => H2O2 + trans-2-all-cis-6,9,12,15,18-tetracosahexaenoyl-CoA  (peroxisome)
   Genes: ACOX3 or ACOX1
   Evidence: PMID 11734209, 11734209

22. MAR02409, EC 4.2.1.17
   H2O + trans-2-all-cis-6,9,12,15,18-tetracosahexaenoyl-CoA => 3(S)-hydroxy-tetracosa-6,9,12,15,18-all-cis-pentaenoyl-CoA  (peroxisome)
   Genes: HADHA and EHHADH and ECI1 and ECI2
   Evidence: PMID 11734209, 11734209

23. MAR02410, EC 1.1.1.35, 1.1.1.211
   3(S)-hydroxy-tetracosa-6,9,12,15,18-all-cis-pentaenoyl-CoA + NAD+ => 3-oxo-all-cis-6,9,12,15,18-tetracosapentaenoyl-CoA + H+ + NADH  (peroxisome)
   Genes: ACAA1 and EHHADH and HSD17B4
   Evidence: PMID 11734209, 11734209

24. MAR02411, EC 2.3.1.16
   3-oxo-all-cis-6,9,12,15,18-tetracosapentaenoyl-CoA + CoA => (4Z,7Z,10Z,13Z,16Z)-docosapentaenoyl-CoA + acetyl-CoA  (peroxisome)
   Genes: ACAA1 and MYO5B
   Evidence: PMID 11734209, 11734209

25. MAR02423, EC 2.3.1.199
   H+ + linoleoyl-CoA + malonyl-CoA => 3-oxoeicosa-cis,cis-11,14-dienoyl-CoA + CO2 + CoA  (cytosol)
   Genes: ELOVL5 or ELOVL1 or ELOVL4 or ELOVL3 or ELOVL7 or ELOVL6 or ELOVL2
   Evidence: PMID 10970790, 10970790

26. MAR02426, EC 1.1.1.330
   3-oxoeicosa-cis,cis-11,14-dienoyl-CoA + H+ + NADPH => (3S)-hydroxy-eicosa-cis,cis-11,14-dienoyl-CoA + NADP+  (cytosol)
   Genes: HSD17B12
   Evidence: PMID 10970790, 10970790

27. MAR02428, EC 4.2.1.134
   (3S)-hydroxy-eicosa-cis,cis-11,14-dienoyl-CoA => H2O + trans,cis,cis-2,11,14-eicosatrienoyl-CoA  (cytosol)
   Genes: HACD3 or HIGD2A or HACD1 or HACD4 or HACD2
   Evidence: PMID 10970790, 10970790

28. MAR02430, EC 1.3.1.93
   H+ + NADPH + trans,cis,cis-2,11,14-eicosatrienoyl-CoA => (11Z,14Z)-eicosadienoyl-CoA + NADP+  (cytosol)
   Genes: TECR or TECRL
   Evidence: PMID 10970790, 10970790

29. MAR02433, EC 2.3.1.199
   (11Z,14Z)-eicosadienoyl-CoA + H+ + malonyl-CoA => 3-oxodocasa-cis,cis-13,16-dienoyl-CoA + CO2 + CoA  (cytosol)
   Genes: ELOVL5 or ELOVL1 or ELOVL4 or ELOVL3 or ELOVL7 or ELOVL6 or ELOVL2
   Evidence: PMID 10970790, 10970790

30. MAR02434, EC 1.1.1.330
   3-oxodocasa-cis,cis-13,16-dienoyl-CoA + H+ + NADPH => (3S)-hydroxy-docasa-cis,cis-13,16-dienoyl-CoA + NADP+  (cytosol)
   Genes: HSD17B12
   Evidence: PMID 10970790, 10970790

31. MAR02435, EC 4.2.1.134
   (3S)-hydroxy-docasa-cis,cis-13,16-dienoyl-CoA => H2O + trans,cis,cis-2,13,16-docasatrienoyl-CoA  (cytosol)
   Genes: HACD3 or HIGD2A or HACD1 or HACD4 or HACD2
   Evidence: PMID 10970790, 10970790

32. MAR02436, EC 1.3.1.93
   H+ + NADPH + trans,cis,cis-2,13,16-docasatrienoyl-CoA => (13Z,16Z)-docosadienoyl-CoA + NADP+  (cytosol)
   Genes: TECR or TECRL
   Evidence: PMID 10970790, 10970790

33. MAR03452, EC 1.3.8.7, 1.3.8.8, 1.3.8.9, 1.3.99.-
   FAD + gamma-linolenoyl-CoA => (2E,6Z,9Z,12Z)-octadecatetraenoyl-CoA + FADH2  (mitochondria)
   Genes: ACADVL or ACADL or ACADM or ACAD9
   Evidence: PMID 10407780, 7775433

34. MAR03453, EC 4.2.1.17
   (2E,6Z,9Z,12Z)-octadecatetraenoyl-CoA + H2O => 3(S)-hydroxy-(6Z,9Z,12Z)-octadecatrienoyl-CoA  (mitochondria)
   Genes: HADHA and EHHADH and ECHS1
   Evidence: PMID 10407780, 7775433

35. MAR03454, EC 1.1.1.35, 1.1.1.211
   3(S)-hydroxy-(6Z,9Z,12Z)-octadecatrienoyl-CoA + NAD+ <=> 3-oxo-(6Z,9Z,12Z)-octadecatrienoyl-CoA + H+ + NADH  (mitochondria)
   Genes: HSD17B10 and HADHA and HADH
   Evidence: PMID 10407780, 7775433

36. MAR03455, EC 2.3.1.16, 1.1.1.211
   (4Z,7Z,10Z)-hexadecatrienoyl-CoA + acetyl-CoA <=> 3-oxo-(6Z,9Z,12Z)-octadecatrienoyl-CoA + CoA  (mitochondria)
   Genes: HADHA and HADHB and ACAA2
   Evidence: PMID 10407780, 7775433

37. MAR03456, EC 1.3.8.7, 1.3.8.8, 1.3.8.9, 1.3.99.-
   (4Z,7Z,10Z)-hexadecatrienoyl-CoA + O2 => (2E,4Z,7Z,10Z)-hexadecatetraenoyl-CoA + H2O2  (mitochondria)
   Genes: ACADVL or ACADL or ACADM or ACAD9
   Evidence: PMID 10407780, 7775433

38. MAR03457, EC 1.3.1.34
   (2E,4Z,7Z,10Z)-hexadecatetraenoyl-CoA + H+ + NADPH <=> (3Z,7Z,10Z)-hexadecatrienoyl-CoA + NADP+  (mitochondria)
   Genes: DECR1 or DECR2
   Evidence: PMID 10407780, 7775433

39. MAR03458, EC 5.3.3.8
   (3Z,7Z,10Z)-hexadecatrienoyl-CoA => trans,cis,cis-2,7,10-hexadecatrienoyl-CoA  (mitochondria)
   Genes: ECI1 or ECI2
   Evidence: PMID 10407780, 7775433

Subsystem: Omega-6 fatty acid metabolism